streptorubin B biosynthesis in Prevotella sp.
Subsystem of Prevotella_sp._TF2-5_[PrespTF25_FD]-draft (thh32/MiMiC2), a genome-scale metabolic model of Prevotella sp.. It holds 32 reactions and 3 genes.

1. (3R)-3-Hydroxypalmitoyl-[acyl-carrier-protein]:NADP+ oxidoreductase, EC 1.1.1.100
   NADP + R-3-hydroxypalmitoyl-acyl-carrierprotein- <-> H+ + NADPH + 3-oxohexadecanoyl-acp  (cytosol)
   Genes: scaffold00006_197374_196649

2. (3R)-3-Hydroxyhexanoyl-[acyl-carrier-protein]:NADP+ oxidoreductase, EC 1.1.1.100
   NADP + D-3-Hydroxyhexanoyl-[acp] <-> H+ + NADPH + 3-Oxohexanoyl-[acp]  (cytosol)
   Genes: scaffold00006_197374_196649

3. (3R)-3-Hydroxybutanoyl-[acyl-carrier protein]:NADP+ oxidoreductase, EC 1.1.1.100
   NADP + (R)-3-Hydroxybutanoyl-[acyl-carrier protein] <-> H+ + NADPH + Acetoacetyl-ACP  (cytosol)
   Genes: scaffold00006_197374_196649

4. (3R)-3-Hydroxydodecanoyl-[acyl-carrier-protein]:NADP+ oxidoreductase, EC 1.1.1.100
   NADP + D-3-Hydroxydodecanoyl-[acp] <-> H+ + NADPH + 3-oxododecanoyl-acp  (cytosol)
   Genes: scaffold00006_197374_196649

5. (3R)-3-Hydroxyoctanoyl-[acyl-carrier-protein]:NADP+ oxidoreductase, EC 1.1.1.100
   NADP + (R)-3-Hydroxyoctanoyl-[acyl-carrier protein] <-> H+ + NADPH + 3-oxooctanoyl-acp  (cytosol)
   Genes: scaffold00006_197374_196649

6. (3R)-3-Hydroxytetradecanoyl-[acyl-carrier-protein]:NADP+ oxidoreductase, EC 1.1.1.100
   NADP + HMA <-> H+ + NADPH + 3-oxotetradecanoyl-acp  (cytosol)
   Genes: scaffold00006_197374_196649

7. Octanoyl-[acyl-carrier protein]:malonyl-[acyl-carrier-protein] C-acyltransferase (decarboxylating), EC 2.3.1.179, 2.3.1.41
   H+ + Octanoyl-ACP + Malonyl-acyl-carrierprotein- -> CO2 + 3-oxodecanoyl-acp + ACP  (cytosol)
   Genes: scaffold00003_2455_3417 or scaffold00005_161952_163208

8. (3R)-3-Hydroxydecanoyl-[acyl-carrier-protein]:NADP+ oxidoreductase, EC 1.1.1.100
   H+ + NADPH + 3-oxodecanoyl-acp -> NADP + (R)-3-Hydroxydecanoyl-[acyl-carrier protein]  (cytosol)
   Genes: scaffold00006_197374_196649

9. acetyl-CoA:[acyl-carrier-protein] S-acetyltransferase, EC 2.3.1.180
   Acetyl-CoA + ACP <-> CoA + Acetyl-ACP  (cytosol)
   Genes: scaffold00003_2455_3417

10. Acyl-[acyl-carrier-protein]:malonyl-[acyl-carrier-protein] C-acyltransferase (decarboxylating), EC 2.3.1.179, 2.3.1.41
   H+ + Malonyl-acyl-carrierprotein- + Acetyl-ACP -> CO2 + Acetoacetyl-ACP + ACP  (cytosol)
   Genes: scaffold00003_2455_3417 or scaffold00005_161952_163208

11. Tetradecanoyl-[acyl-carrier protein]:malonyl-[acyl-carrier-protein] C-acyltransferase (decarboxylating), EC 2.3.1.179, 2.3.1.41
   H+ + Malonyl-acyl-carrierprotein- + Myristoyl-ACP -> CO2 + 3-oxohexadecanoyl-acp + ACP  (cytosol)
   Genes: scaffold00003_2455_3417 or scaffold00005_161952_163208

12. dodecanoyl-[acyl-carrier-protein]:malonyl-[acyl-carrier-protein] C-acyltransferase (decarboxylating), EC 2.3.1.179, 2.3.1.41
   H+ + Malonyl-acyl-carrierprotein- + Dodecanoyl-ACP -> CO2 + 3-oxotetradecanoyl-acp + ACP  (cytosol)
   Genes: scaffold00003_2455_3417 or scaffold00005_161952_163208

13. butyryl-[acyl-carrier protein]:malonyl-[acyl-carrier-protein] C-acyltransferase (decarboxylating), EC 2.3.1.179, 2.3.1.41
   H+ + Malonyl-acyl-carrierprotein- + Butyryl-ACP -> CO2 + 3-Oxohexanoyl-[acp] + ACP  (cytosol)
   Genes: scaffold00003_2455_3417 or scaffold00005_161952_163208

14. Decanoyl-[acyl-carrier protein]:malonyl-[acyl-carrier-protein] C-acyltransferase (decarboxylating), EC 2.3.1.179, 2.3.1.41
   H+ + Malonyl-acyl-carrierprotein- + Decanoyl-ACP -> CO2 + 3-oxododecanoyl-acp + ACP  (cytosol)
   Genes: scaffold00003_2455_3417 or scaffold00005_161952_163208

15. hexanoyl-[acyl-carrier protein]:malonyl-[acyl-carrier-protein] C-acyltransferase (decarboxylating), EC 2.3.1.179, 2.3.1.41
   H+ + Malonyl-acyl-carrierprotein- + Hexanoyl-ACP -> CO2 + 3-oxooctanoyl-acp + ACP  (cytosol)
   Genes: scaffold00003_2455_3417 or scaffold00005_161952_163208

16. 3-oxoacyl-[acyl-carrier-protein] synthase (n-C12:1), EC 2.3.1.179, 2.3.1.41
   H+ + Malonyl-acyl-carrierprotein- + cis-dec-3-enoyl-[acyl-carrier protein] -> CO2 + ACP + 3-oxo-cis-dodec-5-enoyl-[acyl-carrier protein]  (cytosol)
   Genes: scaffold00005_161952_163208

17. 3-oxoacyl-[acyl-carrier-protein] reductase (n-C12:1), EC 1.1.1.100
   H+ + NADPH + 3-oxo-cis-dodec-5-enoyl-[acyl-carrier protein] <-> NADP + (R)-3-hydroxy-cis-dodec-5-enoyl-[acyl-carrier protein]  (cytosol)
   Genes: scaffold00006_197374_196649

18. 3-oxoacyl-[acyl-carrier-protein] synthase (n-C14:1), EC 2.3.1.179, 2.3.1.41
   H+ + Malonyl-acyl-carrierprotein- + cis-dodec-5-enoyl-[acyl-carrier protein] -> CO2 + ACP + 3-oxo-cis-myristol-7-eoyl-[acyl-carrier protein]  (cytosol)
   Genes: scaffold00005_161952_163208

19. 3-oxoacyl-[acyl-carrier-protein] reductase (n-C14:1), EC 1.1.1.100
   H+ + NADPH + 3-oxo-cis-myristol-7-eoyl-[acyl-carrier protein] <-> NADP + (R)-3-hydroxy-cis-myristol-7-eoyl-[acyl-carrier protein]  (cytosol)
   Genes: scaffold00006_197374_196649

20. 3-oxoacyl-[acyl-carrier-protein] synthase (n-C16:1), EC 2.3.1.179, 2.3.1.41
   H+ + Malonyl-acyl-carrierprotein- + Tetradecenoyl-ACP -> CO2 + ACP + 3-oxo-cis-palm-9-eoyl-[acyl-carrier protein]  (cytosol)
   Genes: scaffold00005_161952_163208

21. 3-oxoacyl-[acyl-carrier-protein] reductase (n-C16:1), EC 1.1.1.100
   H+ + NADPH + 3-oxo-cis-palm-9-eoyl-[acyl-carrier protein] <-> NADP + (R)-3-hydroxy-cis-palm-9-eoyl-[acyl-carrier protein]  (cytosol)
   Genes: scaffold00006_197374_196649

22. 3-oxoacyl-[acyl-carrier-protein] synthase (n-C18:0), EC 2.3.1.179, 2.3.1.41
   H+ + Malonyl-acyl-carrierprotein- + Palmitoyl-ACP -> CO2 + ACP + 3-Oxooctadecanoyl-[acyl-carrier protein]  (cytosol)
   Genes: scaffold00005_161952_163208

23. 3-oxoacyl-[acyl-carrier-protein] reductase (n-C18:0), EC 1.1.1.100
   H+ + NADPH + 3-Oxooctadecanoyl-[acyl-carrier protein] <-> NADP + R-3-Hydroxyoctadecanoyl-acyl-carrierprotein-  (cytosol)
   Genes: scaffold00006_197374_196649

24. 3-oxoacyl-[acyl-carrier-protein] synthase (n-C18:1), EC 2.3.1.179, 2.3.1.41
   H+ + Malonyl-acyl-carrierprotein- + Hexadecenoyl-ACP -> CO2 + ACP + 3-oxo-cis-vacc-11-enoyl-[acyl-carrier protein]  (cytosol)
   Genes: scaffold00005_161952_163208

25. 3-oxoacyl-[acyl-carrier-protein] reductase (n-C18:1), EC 1.1.1.100
   H+ + NADPH + 3-oxo-cis-vacc-11-enoyl-[acyl-carrier protein] <-> NADP + (R)-3-hydroxy-cis-vacc-11-enoyl-[acyl-carrier protein]  (cytosol)
   Genes: scaffold00006_197374_196649

26. FabH, EC 2.3.1.180
   H+ + Acetyl-CoA + Malonyl-acyl-carrierprotein- -> CO2 + CoA + Acetoacetyl-ACP  (cytosol)
   Genes: scaffold00003_2455_3417

27. b-ketoacyl synthetase (Iso-C14:0), EC 2.3.1.179, 2.3.1.41
   12 H+ + 8 NADPH + 4 Malonyl-acyl-carrierprotein- + Iso-C6:0 ACP -> 4 CO2 + 4 H2O + 8 NADP + 4 ACP + Iso-C14:0 ACP  (cytosol)
   Genes: scaffold00005_161952_163208

28. b-ketoacyl synthetase (Iso-C15:0), EC 2.3.1.179, 2.3.1.41
   12 H+ + 8 NADPH + 4 Malonyl-acyl-carrierprotein- + Iso-C7:0 ACP -> 4 CO2 + 4 H2O + 8 NADP + 4 ACP + iso-C15:0 ACP  (cytosol)
   Genes: scaffold00005_161952_163208

29. b-ketoacyl synthetase (C15:0), EC 2.3.1.179, 2.3.1.41
   15 H+ + 10 NADPH + 5 Malonyl-acyl-carrierprotein- + Fatty Acid (n-C5:0 ACP) -> 5 CO2 + 5 H2O + 10 NADP + 5 ACP + pentadecanoyl-ACP (n-C15:0ACP)  (cytosol)
   Genes: scaffold00005_161952_163208

30. b-ketoacyl synthetase (Iso-C16:0), EC 2.3.1.179, 2.3.1.41
   15 H+ + 10 NADPH + 5 Malonyl-acyl-carrierprotein- + Iso-C6:0 ACP -> 5 CO2 + 5 H2O + 10 NADP + 5 ACP + Iso-C16:0 ACP  (cytosol)
   Genes: scaffold00005_161952_163208

31. b-ketoacyl synthetase (C17:0), EC 2.3.1.179, 2.3.1.41
   18 H+ + 12 NADPH + 6 Malonyl-acyl-carrierprotein- + Fatty Acid (n-C5:0 ACP) -> 6 CO2 + 6 H2O + 12 NADP + 6 ACP + heptadecanoyl-ACP (n-C17:0ACP)  (cytosol)
   Genes: scaffold00005_161952_163208

32. MALONYL-ACPDECARBOX-RXN, EC 2.3.1.179, 2.3.1.41
   H+ + Malonyl-acyl-carrierprotein- -> CO2 + Acetyl-ACP  (cytosol)
   Genes: scaffold00005_161952_163208

Genes: scaffold00006_197374_196649, scaffold00003_2455_3417, scaffold00005_161952_163208